A KEGG organism pathway
Organism: Rickettsia prowazekii BuV67-CWPP (Prokaryotes > Bacteria > Alphaproteobacteria > Rickettsia)
The steps and any description are KEGG's general ones. This genome's genes are matched to them by orthology.

Genes
* MA1_04060: heat shock protein 90 [K04079]
* MA1_t04293: tRNA-Met [K14230]
* MA1_t04299: tRNA-Met [K14230]
* MA1_t04343: tRNA-Met [K14230]
* dnaK (MA1_00895): molecular chaperone DnaK [K04043]
* groEL (MA1_03005): chaperonin GroEL [K04077; EC 5.6.1.7]

Name of this pathway: Integrated stress response (ISR) signaling pathway - Rickettsia prowazekii BuV67-CWPP
KEGG pathway rpo04156
Class: Cellular Processes > Cell growth and death
